A KEGG organism pathway
Organism: Metallosphaera hakonensis JCM 8857 = DSM 7519 (Prokaryotes > Archaea > Thermoproteota > Metallosphaera) (part 2 of 2)
Derived from the reference map by orthology, which does not show that the pathway is active here.

Further reactions
- D-Fructose 1,6-bisphosphate <=> D-Fructose 6-phosphate. D-Fructose 1,6-bisphosphate + H2O <=> D-Fructose 6-phosphate + Orthophosphate (R00762, EC 3.1.3.11). Catalysed by fructose 1,6-bisphosphate aldolase/phosphatase: DFR87_06780.
- D-Erythrose 4-phosphate + Glycerone phosphate <=> Sedoheptulose 1,7-bisphosphate. Sedoheptulose 1,7-bisphosphate <=> Glycerone phosphate + D-Erythrose 4-phosphate (R01829, EC 4.1.2.13). Catalysed by fructose-bisphosphate aldolase, class I: DFR87_05680.
- trans-Cinnamate <=> cis-3-(3-Carboxyethenyl)-3,5-cyclohexadiene-1,2-diol. trans-Cinnamate + Oxygen + NADH + H+ <=> cis-3-(3-Carboxyethenyl)-3,5-cyclohexadiene-1,2-diol + NAD+ (R06783, EC 1.14.12.19). Catalysed by 3-phenylpropionate/trans-cinnamate dioxygenase ferredoxin reductase component: DFR87_05115.
- Phenylacetic acid <=> Phenylacetyl-CoA. ATP + Phenylacetic acid + CoA <=> AMP + Diphosphate + Phenylacetyl-CoA (R02539, EC 6.2.1.30). Catalysed by phenylacetate-CoA ligase: DFR87_04385.
- 2-(1,2-Epoxy-1,2-dihydrophenyl)acetyl-CoA <=> 2-Oxepin-2(3H)-ylideneacetyl-CoA (R09837, EC 5.3.3.18). Catalysed by 2-(1,2-epoxy-1,2-dihydrophenyl)acetyl-CoA isomerase: DFR87_04350.
- 3-Oxo-5,6-dehydrosuberyl-CoA <=> 5-Carboxy-2-pentenoyl-CoA. 3-Oxo-5,6-dehydrosuberyl-CoA + CoA <=> 5-Carboxy-2-pentenoyl-CoA + Acetyl-CoA (R09839, EC 2.3.1.223). Catalysed by 2-(1,2-epoxy-1,2-dihydrophenyl)acetyl-CoA isomerase: DFR87_04350.
- 5-Carboxy-2-pentenoyl-CoA <=> (3S)-3-Hydroxyadipyl-CoA. 5-Carboxy-2-pentenoyl-CoA + H2O <=> (3S)-3-Hydroxyadipyl-CoA (R06942, EC 4.2.1.17). Catalysed by enoyl-CoA hydratase: DFR87_04345.
- Coenzyme M 7-mercaptoheptanoylthreonine-phosphate heterodisulfide <=> Coenzyme B + Coenzyme M. Coenzyme B + Coenzyme M + 2 Oxidized ferredoxin <=> Coenzyme M 7-mercaptoheptanoylthreonine-phosphate heterodisulfide + 2 Reduced ferredoxin + 2 H+ (R11931, EC 1.8.7.3). Catalysed by heterodisulfide reductase subunit A2: DFR87_11015; heterodisulfide reductase subunit B2: DFR87_11010, DFR87_11030; heterodisulfide reductase subunit C2: DFR87_11005, DFR87_11025.
- Coenzyme M 7-mercaptoheptanoylthreonine-phosphate heterodisulfide <=> Coenzyme B + Coenzyme M. Coenzyme B + Coenzyme M + 2 Coenzyme F420 + 2 Reduced ferredoxin + 2 H+ <=> Coenzyme M 7-mercaptoheptanoylthreonine-phosphate heterodisulfide + 2 Reduced coenzyme F420 + 2 Oxidized ferredoxin (R11928, EC 1.8.98.4). Catalysed by heterodisulfide reductase subunit A2: DFR87_11015; heterodisulfide reductase subunit B2: DFR87_11010, DFR87_11030; heterodisulfide reductase subunit C2: DFR87_11005, DFR87_11025.
- Coenzyme M 7-mercaptoheptanoylthreonine-phosphate heterodisulfide <=> Coenzyme B + Coenzyme M. Coenzyme B + Coenzyme M + 2 Reduced ferredoxin + 2 H+ <=> Coenzyme M 7-mercaptoheptanoylthreonine-phosphate heterodisulfide + 2 Oxidized ferredoxin + 2 Hydrogen (R11943, EC 1.8.98.5). Catalysed by heterodisulfide reductase subunit A2: DFR87_11015; heterodisulfide reductase subunit B2: DFR87_11010, DFR87_11030; heterodisulfide reductase subunit C2: DFR87_11005, DFR87_11025.
- Coenzyme M 7-mercaptoheptanoylthreonine-phosphate heterodisulfide <=> Coenzyme B + Coenzyme M. Coenzyme B + Coenzyme M + 2 Reduced ferredoxin + 2 CO2 + 2 H+ <=> Coenzyme M 7-mercaptoheptanoylthreonine-phosphate heterodisulfide + 2 Oxidized ferredoxin + 2 Formate (R11944, EC 1.8.98.6). Catalysed by heterodisulfide reductase subunit A2: DFR87_11015; heterodisulfide reductase subunit B2: DFR87_11010, DFR87_11030; heterodisulfide reductase subunit C2: DFR87_11005, DFR87_11025.
- Acetate <=> Acetyl-CoA. ATP + Acetate + CoA <=> AMP + Diphosphate + Acetyl-CoA (R00235, EC 6.2.1.1). Catalysed by acetyl-CoA synthetase: DFR87_05465, DFR87_12270, acs (DFR87_12345).
- Maleic acid <=> Fumarate (R01087, EC 5.2.1.1). Catalysed by maleate isomerase: DFR87_12485.
- (2R)-3-Sulfolactate <=> 3-Sulfopyruvate. (2R)-3-Sulfolactate + NAD+ <=> 3-Sulfopyruvate + NADH + H+ (R07136, EC 1.1.1.37). Catalysed by malate dehydrogenase: DFR87_03910.
- L-Aspartate <=> 4-Phospho-L-aspartate. ATP + L-Aspartate <=> ADP + 4-Phospho-L-aspartate (R00480, EC 2.7.2.4). Catalysed by aspartate kinase: DFR87_10175.
- 4-Phospho-L-aspartate <=> L-Aspartate 4-semialdehyde. L-Aspartate 4-semialdehyde + Orthophosphate + NADP+ <=> 4-Phospho-L-aspartate + NADPH + H+ (R02291, EC 1.2.1.11). Catalysed by aspartate-semialdehyde dehydrogenase: asd (DFR87_10170).
- 2-Oxo-2,3-dihydrofuran-5-acetate <=> 3-Oxoadipate. 2-Oxo-2,3-dihydrofuran-5-acetate + H2O <=> 3-Oxoadipate (R02991, EC 3.1.1.24). Catalysed by 3-oxoadipate enol-lactonase: DFR87_07875.
- Acetate <=> Acetyl-CoA. ATP + Acetate + CoA <=> ADP + Acetyl-CoA + Orthophosphate (R00229, EC 6.2.1.13). Catalysed by acetate---CoA ligase (ADP-forming): DFR87_11685.
- Glycolate <=> Glyoxylate. Glycolate + Oxygen <=> Glyoxylate + Hydrogen peroxide (R00475, EC 1.1.3.15). Catalysed by glycolate dehydrogenase FAD-linked subunit: DFR87_03845, DFR87_03850, DFR87_04015; glycolate dehydrogenase iron-sulfur subunit: DFR87_03840.
- Glycolate <=> Glyoxylate. Glycolate + Acceptor <=> Glyoxylate + Reduced acceptor (R00476, EC 1.1.99.14). Catalysed by glycolate dehydrogenase FAD-linked subunit: DFR87_03845, DFR87_03850, DFR87_04015; glycolate dehydrogenase iron-sulfur subunit: DFR87_03840.
- Glycolate <=> Glyoxylate. Glycolate + NAD+ <=> Glyoxylate + NADH + H+ (R00717, EC 1.1.1.26). Catalysed by glyoxylate reductase: DFR87_05520.
- (S)-Malate <=> Glyoxylate. (S)-Malate + CoA <=> Acetyl-CoA + H2O + Glyoxylate (R00472, EC 2.3.3.9). Catalysed by malate synthase: DFR87_00060.
- Pyruvate <=> Phosphoenolpyruvate. ATP + Pyruvate <=> ADP + Phosphoenolpyruvate (R00200, EC 2.7.1.40). Catalysed by pyruvate kinase: pyk (DFR87_11830).
- Pyruvate <=> Acetyl-CoA. Pyruvate + CoA + NAD+ <=> Acetyl-CoA + CO2 + NADH + H+ (R00209, EC 1.2.1.104). Catalysed by dihydrolipoyl dehydrogenase: DFR87_01520, DFR87_08450, DFR87_08650, DFR87_10985.
- Oxaloacetate <=> Phosphoenolpyruvate. GTP + Oxaloacetate <=> GDP + Phosphoenolpyruvate + CO2 (R00431, EC 4.1.1.32). Catalysed by phosphoenolpyruvate carboxykinase (GTP): DFR87_11480.
- Oxaloacetate <=> Phosphoenolpyruvate. ITP + Oxaloacetate <=> IDP + Phosphoenolpyruvate + CO2 (R00726, EC 4.1.1.32). Catalysed by phosphoenolpyruvate carboxykinase (GTP): DFR87_11480.
- L-Glutamate <=> 2-Oxoglutarate. L-Glutamate + NAD+ + H2O <=> 2-Oxoglutarate + Ammonia + NADH + H+ (R00243, EC 1.4.1.3). Catalysed by glutamate dehydrogenase (NAD(P)+): DFR87_08115.
- 2-Oxoglutarate <=> Succinyl-CoA. 2-Oxoglutarate + CoA + NAD+ <=> Succinyl-CoA + CO2 + NADH + H+ (R08549, EC 1.2.1.105). Catalysed by dihydrolipoyl dehydrogenase: DFR87_01520, DFR87_08450, DFR87_08650, DFR87_10985.
- 4-Aminobutanoate <=> Succinate semialdehyde. 4-Aminobutanoate + 2-Oxoglutarate <=> Succinate semialdehyde + L-Glutamate (R01648, EC 2.6.1.19). Catalysed by 4-aminobutyrate aminotransferase: DFR87_05425.
- L-Glutamate <=> L-Glutamyl-tRNA(Glu). tRNA(Glu) + L-Glutamate + ATP <=> L-Glutamyl-tRNA(Glu) + Diphosphate + AMP (R05578, EC 6.1.1.17). Catalysed by glutamyl-tRNA synthetase: DFR87_07825.
- L-Glutamyl-tRNA(Glu) <=> (S)-4-Amino-5-oxopentanoate. L-Glutamyl-tRNA(Glu) + NADPH + H+ <=> (S)-4-Amino-5-oxopentanoate + tRNA(Glu) + NADP+ (R04109, EC 1.2.1.70). Catalysed by glutamyl-tRNA reductase: DFR87_05750.
- (S)-4-Amino-5-oxopentanoate <=> 5-Aminolevulinate. 5-Aminolevulinate <=> (S)-4-Amino-5-oxopentanoate (R02272, EC 5.4.3.8). Catalysed by glutamate-1-semialdehyde 2,1-aminomutase: hemL (DFR87_05740).
- 5-Aminolevulinate <=> Porphobilinogen. 2 5-Aminolevulinate <=> Porphobilinogen + 2 H2O (R00036, EC 4.2.1.24). Catalysed by porphobilinogen synthase: hemB (DFR87_05745).
- Porphobilinogen <=> Hydroxymethylbilane. 4 Porphobilinogen + H2O <=> Hydroxymethylbilane + 4 Ammonia (R00084, EC 2.5.1.61). Catalysed by hydroxymethylbilane synthase: hemC (DFR87_05735).
- Hydroxymethylbilane <=> Uroporphyrinogen III. Hydroxymethylbilane <=> Uroporphyrinogen III + H2O (R03165, EC 4.2.1.75). Catalysed by uroporphyrinogen-III synthase: DFR87_05730.
- Uroporphyrinogen III <=> Precorrin 2. 2 S-Adenosyl-L-methionine + Uroporphyrinogen III <=> 2 S-Adenosyl-L-homocysteine + Precorrin 2 (R03194, EC 2.1.1.107). Catalysed by uroporphyrin-III C-methyltransferase: cobA (DFR87_02750).
- 3-Phospho-D-glycerate <=> 3-Phosphonooxypyruvate. 3-Phospho-D-glycerate + NAD+ <=> 3-Phosphonooxypyruvate + NADH + H+ (R01513, EC 1.1.1.95). Catalysed by D-3-phosphoglycerate dehydrogenase / 2-oxoglutarate reductase: DFR87_10300.
- D-Glyceraldehyde 3-phosphate <=> 3-Phospho-D-glycerate. D-Glyceraldehyde 3-phosphate + NADP+ + H2O <=> 3-Phospho-D-glycerate + NADPH + H+ (R01058, EC 1.2.1.90). Catalysed by glyceraldehyde-3-phosphate dehydrogenase [NAD(P)+]: DFR87_12305.
- D-Glyceraldehyde 3-phosphate <=> 3-Phospho-D-glycerate. D-Glyceraldehyde 3-phosphate + NAD+ + H2O <=> 3-Phospho-D-glycerate + NADH + H+ (R10860, EC 1.2.1.90). Catalysed by glyceraldehyde-3-phosphate dehydrogenase [NAD(P)+]: DFR87_12305.
- D-Ribose 5-phosphate <=> 5-Phospho-alpha-D-ribose 1-diphosphate. ATP + D-Ribose 5-phosphate <=> AMP + 5-Phospho-alpha-D-ribose 1-diphosphate (R01049, EC 2.7.6.1). Catalysed by ribose-phosphate pyrophosphokinase: prs (DFR87_09685).
- L-Serine <=> 5,10-Methylenetetrahydromethanopterin. L-Serine + 5,6,7,8-Tetrahydromethanopterin <=> 5,10-Methylenetetrahydromethanopterin + Glycine + H2O (R09099, EC 2.1.2.1). Catalysed by glycine hydroxymethyltransferase: DFR87_10470.
- 2-Phospho-D-glycerate <=> 3-Phospho-D-glycerate (R01518, EC 5.4.2.11, 5.4.2.12). Catalysed by 2,3-bisphosphoglycerate-dependent phosphoglycerate mutase: DFR87_03560; 2,3-bisphosphoglycerate-independent phosphoglycerate mutase: DFR87_07345.
- 4-Hydroxybenzoate <=> Phenol. 4-Hydroxybenzoate <=> Phenol + CO2 (R01238, EC 4.1.1.61). Catalysed by flavin prenyltransferase: DFR87_07440.
- Formate <=> CO2. Formate + NAD+ <=> H+ + CO2 + NADH (R00519, EC 1.17.1.9). Catalysed by formate dehydrogenase major subunit: DFR87_02175, DFR87_12045.
- (2R,3S)-2,3-Dimethylmalate <=> Pyruvate. (2R,3S)-2,3-Dimethylmalate <=> Propanoate + Pyruvate (R01355, EC 4.1.3.32). Catalysed by 2,3-dimethylmalate lyase: DFR87_12740.
- L-Aspartate 4-semialdehyde <=> (2S,4S)-4-Hydroxy-2,3,4,5-tetrahydrodipicolinate. L-Aspartate 4-semialdehyde + Pyruvate <=> (2S,4S)-4-Hydroxy-2,3,4,5-tetrahydrodipicolinate + H2O (R10147, EC 4.3.3.7). Catalysed by 4-hydroxy-tetrahydrodipicolinate synthase: DFR87_08170.
- Urea <=> HCO3- + Ammonia. Urea + 2 H2O <=> HCO3- + 2 Ammonia (R13420, EC 3.5.1.5). Catalysed by urease subunit alpha: ureC (DFR87_00505); urease subunit gamma/beta: DFR87_00510.
- Ammonia <=> L-Glutamine. ATP + L-Glutamate + Ammonia <=> ADP + Orthophosphate + L-Glutamine (R00253, EC 6.3.1.2). Catalysed by glutamine synthetase: DFR87_03805, glnA (DFR87_10645).
- Acrylic acid <=> Propenoyl-CoA. Acetyl-CoA + Acrylic acid <=> Acetate + Propenoyl-CoA (R05509, EC 2.8.3.12). Catalysed by glutaconate CoA-transferase, subunit B: DFR87_11365.
- O-Succinyl-L-homoserine + Hydrogen sulfide <=> L-Homocysteine + Succinate (R01288, EC 2.5.1.48). Catalysed by cystathionine gamma-synthase: DFR87_03110.
- Hydrogen sulfide <=> Polysulfide. n Hydrogen sulfide + n Quinone <=> Polysulfide + n Hydroquinone (R10152, EC 1.8.5.4). Catalysed by sulfide:quinone oxidoreductase: DFR87_03820, DFR87_04515, DFR87_08190, DFR87_12085.
- Hydrogen sulfide <=> Sulfur. Hydrogen sulfide + NAD+ <=> Sulfur + NADH + H+ (R10419, EC 1.8.1.18). Catalysed by CoA-dependent NAD(P)H sulfur oxidoreductase: DFR87_08085.
- Hydrogen sulfide <=> Sulfur. Hydrogen sulfide + NADP+ <=> Sulfur + NADPH + H+ (R10438, EC 1.8.1.18). Catalysed by CoA-dependent NAD(P)H sulfur oxidoreductase: DFR87_08085.
- Methanethiol <=> Hydrogen sulfide. Methanethiol + Oxygen + H2O <=> Hydrogen sulfide + Formaldehyde + Hydrogen peroxide (R01851, EC 1.8.3.4). Catalysed by methanethiol oxidase: DFR87_00480.
- Thiosulfate <=> Sulfite. Thiosulfate + Cyanide ion <=> Sulfite + Thiocyanate (R01931, EC 2.8.1.1). Catalysed by thiosulfate/3-mercaptopyruvate sulfurtransferase: DFR87_04500.
- D-Fructose 1-phosphate <=> Glycerone phosphate. D-Fructose 1-phosphate <=> Glycerone phosphate + D-Glyceraldehyde (R02568, EC 4.1.2.13). Catalysed by fructose 1,6-bisphosphate aldolase/phosphatase: DFR87_06780; fructose-bisphosphate aldolase, class I: DFR87_05680.
- alpha-D-Glucose <=> beta-D-Glucose (R01602, EC 5.1.3.3). Catalysed by aldose 1-epimerase: DFR87_11455.
- Benzoyl phosphate <=> Benzoate. Benzoyl phosphate + H2O <=> Benzoate + Orthophosphate (R01421, EC 3.6.1.7). Catalysed by acylphosphatase: DFR87_10215.
- L-Homoserine <=> O-Phospho-L-homoserine. ATP + L-Homoserine <=> ADP + O-Phospho-L-homoserine (R01771, EC 2.7.1.39). Catalysed by homoserine kinase: DFR87_03105.
- O-Phospho-L-homoserine <=> L-Threonine. O-Phospho-L-homoserine + H2O <=> L-Threonine + Orthophosphate (R01466, EC 4.2.3.1). Catalysed by threonine synthase: DFR87_10180, DFR87_11690.
- L-Homoserine <=> L-Aspartate 4-semialdehyde. L-Homoserine + NAD+ <=> L-Aspartate 4-semialdehyde + NADH + H+ (R01773, EC 1.1.1.3). Catalysed by homoserine dehydrogenase: DFR87_08480.
- L-Homoserine <=> L-Aspartate 4-semialdehyde. L-Homoserine + NADP+ <=> L-Aspartate 4-semialdehyde + NADPH + H+ (R01775, EC 1.1.1.3). Catalysed by homoserine dehydrogenase: DFR87_08480.
- 4-Hydroxyphenylacetate <=> 3,4-Dihydroxyphenylacetate. 4-Hydroxyphenylacetate + Oxygen + NADH + H+ <=> 3,4-Dihydroxyphenylacetate + NAD+ + H2O (R02698, EC 1.14.14.9). Catalysed by 4-hydroxyphenylacetate 3-monooxygenase: DFR87_00965, DFR87_09780.
- N-Succinyl-LL-2,6-diaminoheptanedioate <=> LL-2,6-Diaminoheptanedioate. N-Succinyl-LL-2,6-diaminoheptanedioate + H2O <=> Succinate + LL-2,6-Diaminoheptanedioate (R02734, EC 3.5.1.18). Catalysed by succinyl-diaminopimelate desuccinylase: DFR87_02070.
- (2E)-5-Methylhexa-2,4-dienoyl-CoA <=> 3-Hydroxy-5-methylhex-4-enoyl-CoA. (2E)-5-Methylhexa-2,4-dienoyl-CoA + H2O <=> 3-Hydroxy-5-methylhex-4-enoyl-CoA (R08093, EC 4.2.1.17). Catalysed by enoyl-CoA hydratase: DFR87_04345.
- 4-Hydroxyphenylglyoxylate <=> 4-Hydroxybenzaldehyde. 4-Hydroxyphenylglyoxylate <=> 4-Hydroxybenzaldehyde + CO2 (R02672, EC 4.1.1.7). Catalysed by benzoylformate decarboxylase: DFR87_12160.
- Protoanemonin <=> cis-Acetylacrylate. Protoanemonin + H2O <=> cis-Acetylacrylate (R05510, EC 3.1.1.45). Catalysed by carboxymethylenebutenolidase: DFR87_12235.
- cis-4-Carboxymethylenebut-2-en-4-olide <=> 2-Maleylacetate. cis-4-Carboxymethylenebut-2-en-4-olide + H2O <=> 2-Maleylacetate (R03893, EC 3.1.1.45). Catalysed by carboxymethylenebutenolidase: DFR87_12235.
- Chloroacetic acid <=> Glycolate. Chloroacetic acid + H2O <=> Glycolate + Hydrochloric acid (R05287, EC 3.8.1.2). Catalysed by 2-haloacid dehalogenase: DFR87_02135.
- Phenylpropanoate <=> cis-3-(Carboxy-ethyl)-3,5-cyclo-hexadiene-1,2-diol. Phenylpropanoate + Oxygen + NADH + H+ <=> cis-3-(Carboxy-ethyl)-3,5-cyclo-hexadiene-1,2-diol + NAD+ (R06782, EC 1.14.12.19). Catalysed by 3-phenylpropionate/trans-cinnamate dioxygenase ferredoxin reductase component: DFR87_05115.
- cis-2-Chloro-4-carboxymethylenebut-2-en-1,4-olide <=> 2-Chloromaleylacetate. cis-2-Chloro-4-carboxymethylenebut-2-en-1,4-olide + H2O <=> 2-Chloromaleylacetate (R05511, EC 3.1.1.45). Catalysed by carboxymethylenebutenolidase: DFR87_12235.
- trans-4-Carboxymethylenebut-2-en-4-olide <=> 2-Maleylacetate. trans-4-Carboxymethylenebut-2-en-4-olide + H2O <=> 2-Maleylacetate (R06838, EC 3.1.1.45). Catalysed by carboxymethylenebutenolidase: DFR87_12235.
- 2,5-Dichloro-carboxymethylenebut-2-en-4-olide <=> 2,5-Dichloro-4-oxohex-2-enedioate. 2,5-Dichloro-carboxymethylenebut-2-en-4-olide + H2O <=> 2,5-Dichloro-4-oxohex-2-enedioate (R06835, EC 3.1.1.45). Catalysed by carboxymethylenebutenolidase: DFR87_12235.
- alpha-Oxo-benzeneacetic acid <=> Benzaldehyde. alpha-Oxo-benzeneacetic acid <=> Benzaldehyde + CO2 (R01764, EC 4.1.1.7). Catalysed by benzoylformate decarboxylase: DFR87_12160.
- 2,4-Diamino-6-nitrotoluene <=> 2,4-Diamino-6-hydroxylaminotoluene (R08034, EC 1.2.7.1). Catalysed by pyruvate ferredoxin oxidoreductase alpha subunit: DFR87_04615, DFR87_05210; pyruvate ferredoxin oxidoreductase beta subunit: DFR87_04620, DFR87_05205; pyruvate ferredoxin oxidoreductase delta subunit: DFR87_04610, DFR87_05215; pyruvate ferredoxin oxidoreductase gamma subunit: DFR87_04605, DFR87_05220.
- 5-Fluoromuconolactone <=> 2-Maleylacetate. 5-Fluoromuconolactone + H2O <=> 2-Maleylacetate + Hydrofluoric acid (R08120, EC 3.1.1.45). Catalysed by carboxymethylenebutenolidase: DFR87_12235.
- 4-Fluoromuconolactone <=> 2-Maleylacetate. 4-Fluoromuconolactone + H2O <=> 2-Maleylacetate + Hydrofluoric acid (R08121, EC 3.1.1.45). Catalysed by carboxymethylenebutenolidase: DFR87_12235.
- 2,3,5-Trichlorodienelactone <=> 2,3,5-Trichloromaleylacetate. 2,3,5-Trichlorodienelactone + H2O <=> 2,3,5-Trichloromaleylacetate (R09136, EC 3.1.1.45). Catalysed by carboxymethylenebutenolidase: DFR87_12235.
- 3-Chloro-2-methyldienelactone <=> 3-Chloro-2-methylmaleylacetate. 3-Chloro-2-methyldienelactone + H2O <=> 3-Chloro-2-methylmaleylacetate (R09220, EC 3.1.1.45). Catalysed by carboxymethylenebutenolidase: DFR87_12235.
- 2-Chloro-5-methyl-cis-dienelactone <=> 2-Chloro-5-methylmaleylacetate. 2-Chloro-5-methyl-cis-dienelactone + H2O <=> 2-Chloro-5-methylmaleylacetate (R09222, EC 3.1.1.45). Catalysed by carboxymethylenebutenolidase: DFR87_12235.

Name of this pathway: Microbial metabolism in diverse environments - Metallosphaera hakonensis JCM 8857 = DSM 7519
KEGG pathway mhk01120

Modules complete in this genome
- Non-phosphorylative Entner-Doudoroff pathway, gluconate/galactonate => glycerate (M00309)
- Dicarboxylate-hydroxybutyrate cycle (M00374)
- Hydroxypropionate-hydroxybutylate cycle (M00375)
- Assimilatory nitrate reduction, nitrate => ammonia (M00531)
- Pentose phosphate pathway, archaea, fructose-6P => ribose-5P (M00580)
- CAM (Crassulacean acid metabolism), dark (M00168)
- Sulfur oxidation, tetrathionate intermediate (S4I) pathway, thiosulfate => sulfur + sulfate + thiosulfate (M00984)
- Methylcitrate cycle (M00982)
- Sulfur reduction, sulfur => sulfide (M00986)
